# De Novo Triacylglycerol Biosynthesis TG(i-24:0/i-22:0/10:0) (SMP0043263, PW044167)

Organism: Homo sapiens
Category: Metabolite Pathway / Metabolic

## Summary
A triglyceride (TG, triacylglycerol, TAG, or triacylglyceride) is an ester derived from glycerol and three fatty acids. Triglycerides are the main constituents of body fat in humans and other animals, as well as vegetable fat. They are also present in the blood to enable the bidirectional transference of adipose fat and blood glucose from the liver, and are a major component of human skin oils. (Wikipedia) De novo biosynthesis of triglycerides is also known as the phosphatidic acid pathway, and it is mainly associated with the liver and adipose tissue. All membrane-localized enzymes are coloured dark green in the image. First, dihydroxyacetone phosphate (or glycerone phosphate) from glycolysis is used by the cytosolic enzyme glycerol-3-phosphate dehydrogenase [NAD(+)] to synthesize sn-glycerol 3-phosphate. Second, the mitochondrial outer membrane enzyme glycerol-3-phosphate acyltransferase esterifies an acyl-group to the sn-1 position of sn-glycerol 3-phosphate to form 1-acyl-sn-glycerol 3-phosphate (lysophosphatidic acid or LPA). The next three steps are localized to the endoplasmic reticulum membrane. The enzyme 1-acyl-sn-glycerol-3-phosphate acyltransferase converts LPA into phosphatidic acid (1,2-diacyl-sn-glycerol 3-phosphate) by esterifying an acyl-group to the sn-2 position of the glycerol backbone. Next, magnesium-dependent phosphatidate phosphatase catalyzes the conversion of phosphatidic acid into diacylglycerol. Last, the enzyme diacylglycerol O-acyltransferase synthesizes triacylglycerol from diacylglycerol and a fatty acyl-CoA.

## Reactions and transport
1. NADH + Dihydroxyacetone phosphate + Hydrogen Ion => NAD + Glycerol 3-phosphate; enzyme: Glycerol-3-phosphate dehydrogenase [NAD(+)], cytoplasmic (GPD1)
2. Isotetracosanoyl-CoA + Glycerol 3-phosphate => Coenzyme A + LPA(i-24:0/0:0); enzyme: Glycerol-3-phosphate acyltransferase 1, mitochondrial (GPAM)
3. LPA(i-24:0/0:0) + Isodocosanoyl-CoA => Coenzyme A + PA(i-24:0/i-22:0); enzyme: 1-acyl-sn-glycerol-3-phosphate acyltransferase alpha (AGPAT1)
4. PA(i-24:0/i-22:0) + Water => DG(i-24:0/i-22:0/0:0) + Phosphate; enzyme: Phosphatidate phosphatase LPIN1 (LPIN1)
5. DG(i-24:0/i-22:0/0:0) + Decanoyl-CoA => Coenzyme A + TG(i-24:0/i-22:0/10:0); enzyme: Diacylglycerol O-acyltransferase 1 (DGAT1)

## Linked pathways
Glycolysis via Dihydroxyacetone phosphate

## Proteins
Glycerol-3-phosphate acyltransferase 1, mitochondrial (GPAM, Q9HCL2); Glycerol-3-phosphate dehydrogenase [NAD(+)], cytoplasmic (GPD1, P21695); 1-acyl-sn-glycerol-3-phosphate acyltransferase alpha (AGPAT1, Q99943); Diacylglycerol O-acyltransferase 1 (DGAT1, O75907); Phosphatidate phosphatase LPIN1 (LPIN1, Q14693)

## Metabolites
Coenzyme A; DG(i-24:0/i-22:0/0:0); Decanoyl-CoA; Dihydroxyacetone phosphate; Glycerol 3-phosphate; Hydrogen Ion; Isodocosanoyl-CoA; Isotetracosanoyl-CoA; LPA(i-24:0/0:0); NAD; NADH; PA(i-24:0/i-22:0); Phosphate; TG(i-24:0/i-22:0/10:0); Water

## References
PMID 18238778, PMID 21873652, PMID 16214399, PMID 8944226, PMID 24549054, PMID 7772607, PMID 14702039, PMID 17974005